Galactose metabolism in Brachyspira pilosicoli 95 1000
Subsystem of AGORA2 Brachyspira pilosicoli 95 1000, a genome-scale metabolic model of Brachyspira pilosicoli 95 1000, version 2.01. It holds 6 reactions and 7 genes.

1. 3-Ketolactose galactohydrolase
   3-Ketolactose + Water <-> 3-Keto-beta-D-galactose + beta D-glucose  (cytosol)
   Genes: BP951000_RS01085

2. b-galactosidase, EC 3.2.1.23
   Water + Lactose -> D-Galactose + D-glucose  (cytosol)
   Genes: BP951000_RS01085 or BP951000_RS01085

3. Galactokinase, EC 2.7.1.6
   ATP + D-Galactose -> ADP + D-galactopyranose 1-phosphate + proton  (cytosol)
   Genes: galK [BP951000_RS00635] or BP951000_RS06555 [WP_041747721.1] or galK [WP_013243093.1] or BP951000_RS06555

4. Galactose-1-Phosphate Uridylyltransferase, EC 2.7.7.10, 2.7.7.64
   D-galactopyranose 1-phosphate + proton + UTP <-> Diphosphate + UDP-D-galactose(2-)  (cytosol)
   Genes: galT [BP951000_RS03615] or BP951000_RS00455 or galT [WP_013243691.1] or BP951000_RS00455 [WP_013243055.1]

5. UDPglucose 4-Epimerase, EC 5.1.3.2
   UDPglucose <-> UDP-D-galactose(2-)  (cytosol)
   Genes: galE [BP951000_RS02120]

6. 1,4-Lactone hydroxyacylhydrolase
   1,4-Lactone + Water <-> 4-Hydroxyacid + proton  (cytosol)
   Genes: pth [WP_013244845.1]